Organism: Mus musculus
Category: Metabolite Pathway / Metabolic

Summary:
A triglyceride (TG, triacylglycerol, TAG, or triacylglyceride) is an ester derived from glycerol and three fatty acids. Triglycerides are the main constituents of body fat in humans and other animals, as well as vegetable fat. They are also present in the blood to enable the bidirectional transference of adipose fat and blood glucose from the liver, and are a major component of human skin oils. (Wikipedia) De novo biosynthesis of triglycerides is also known as the phosphatidic acid pathway, and it is mainly associated with the liver and adipose tissue. All membrane-localized enzymes are coloured dark green in the image. First, dihydroxyacetone phosphate (or glycerone phosphate) from glycolysis is used by the cytosolic enzyme glycerol-3-phosphate dehydrogenase [NAD(+)] to synthesize sn-glycerol 3-phosphate. Second, the mitochondrial outer membrane enzyme glycerol-3-phosphate acyltransferase esterifies an acyl-group to the sn-1 position of sn-glycerol 3-phosphate to form 1-acyl-sn-glycerol 3-phosphate (lysophosphatidic acid or LPA). The next three steps are localized to the endoplasmic reticulum membrane. The enzyme 1-acyl-sn-glycerol-3-phosphate acyltransferase converts LPA into phosphatidic acid (1,2-diacyl-sn-glycerol 3-phosphate) by esterifying an acyl-group to the sn-2 position of the glycerol backbone. Next, magnesium-dependent phosphatidate phosphatase catalyzes the conversion of phosphatidic acid into diacylglycerol. Last, the enzyme diacylglycerol O-acyltransferase synthesizes triacylglycerol from diacylglycerol and a fatty acyl-CoA.

Reactions among these elements:
1. Dihydroxyacetone phosphate + NADH => Glycerol 3-phosphate + NAD; catalyst: Glycerol-3-phosphate dehydrogenase [NAD(+)], cytoplasmic (Gpd1)
2. Docosanoyl-CoA + Glycerol 3-phosphate => Coenzyme A + LysoPA(22:0/0:0); catalyst: Glycerol-3-phosphate acyltransferase (Gpam)
3. LysoPA(22:0/0:0) + Osbondoyl-CoA => Coenzyme A + PA(22:0/22:5(4Z,7Z,10Z,13Z,16Z)); catalyst: 1-Acyl-sn-glycerol-3-phosphate acyltransferase (Agpat2)
4. PA(22:0/22:5(4Z,7Z,10Z,13Z,16Z)) + Water => DG(22:0/22:5(4Z,7Z,10Z,13Z,16Z)/0:0) + Phosphate; catalyst: Phosphatidate phosphatase (Lpin1)
5. DG(22:0/22:5(4Z,7Z,10Z,13Z,16Z)/0:0) + Eicosapentaenoyl-CoA => TG(22:0/22:5(4Z,7Z,10Z,13Z,16Z)/20:5(5Z,8Z,11Z,14Z,17Z)) + Coenzyme A; catalyst: Diacylglycerol O-acyltransferase

Proteins:
Glycerol-3-phosphate dehydrogenase [NAD(+)], cytoplasmic (Gpd1, P13707); Glycerol-3-phosphate dehydrogenase [NAD(+)], cytoplasmic (Gpd1, Q5DTS5); Glycerol-3-phosphate acyltransferase; 1-acyl-sn-glycerol-3-phosphate acyltransferase

Genes in the diagram:
Gpam, Agpat1, Lpin1, Dgat1

Metabolites:
Coenzyme A; DG(22:0/22:5(4Z,7Z,10Z,13Z,16Z)/0:0); Dihydroxyacetone phosphate; Docosanoyl-CoA; Eicosapentaenoyl-CoA; Glycerol 3-phosphate; Hydrogen Ion; LysoPA(22:0/0:0); NAD; NADH; Osbondoyl-CoA; PA(22:0/22:5(4Z,7Z,10Z,13Z,16Z)); Phosphate; TG(22:0/22:5(4Z,7Z,10Z,13Z,16Z)/20:5(5Z,8Z,11Z,14Z,17Z)); Water

References:
PMID 3027100, PMID 3755721, PMID 3015943, PMID 1721057, PMID 16682971, PMID 16141072, PMID 9299423, PMID 14656967, PMID 15367102, PMID 11792863, PMID 11138012, PMID 9789033

Pathway: De Novo Triacylglycerol Biosynthesis TG(22:0/22:5(4Z,7Z,10Z,13Z,16Z)/20:5(5Z,8Z,11Z,14Z,17Z)) (SMP0134303)